Enterobacter-Hormaechei (paromita98/RECONSTRUCTION-OF-GENOME-SCALE-METABOLIC-MODEL): glucosinolate biosynthesis from tyrosine
Organism: Enterobacter hormaechei
7 reactions and 3 genes.

- H2O + L-Cysteine -> H+ + Pyruvate + NH3 + H2S in the cytosol. L-Cysteine hydrogen-sulfide-lyase (deaminating; pyruvate-forming) (EC 4.4.1.13, 4.4.1.6, 4.4.1.8), encoded by NZ_CP035385_1_2000799_1999672 or NZ_CP035385_1_4710778_4709621. KEGG R00782; MetaNetX MNXR96994.
- H2O + L-Cystine <-> Pyruvate + NH3 + Thiocysteine in the cytosol. L-Cystine L-Cysteine-lyase (deaminating) (EC 4.4.1.13, 4.4.1.6, 4.4.1.8), encoded by NZ_CP035385_1_2000799_1999672 or NZ_CP035385_1_4710778_4709621. KEGG R02408; MetaNetX MNXR96943.
- H2O + Cystathionine -> Pyruvate + NH3 + Homocysteine in the cytosol. Cystathionine L-homocysteine-lyase (deaminating) (EC 4.4.1.13, 4.4.1.6, 4.4.1.8), encoded by NZ_CP035385_1_2000799_1999672 or NZ_CP035385_1_4011897_4013081.
- H2O + Selenocystathionine -> Pyruvate + NH3 + Selenohomocysteine in the cytosol. Selenocystathionine L-homocysteine-lyase (deaminating) (EC 4.4.1.13, 4.4.1.6, 4.4.1.8), encoded by NZ_CP035385_1_2000799_1999672 or NZ_CP035385_1_4011897_4013081. KEGG R04941; MetaNetX MNXR104316.
- H2O + H+ + S-Alkyl-L-cysteine -> Pyruvate + NH3 + Alkyl thiol in the cytosol. S-Alkyl-L-cysteine alkylthiol-lyase (deaminating) (EC 4.4.1.13, 4.4.1.6, 4.4.1.8), encoded by NZ_CP035385_1_2000799_1999672 or NZ_CP035385_1_4011897_4013081. KEGG R02953; MetaNetX MNXR107849.
- H2O + H+ + S-Aryl-L-cysteine -> Pyruvate + NH3 + RSH in the cytosol. RS-CH2-CH(NH3+)COO- thiol-lyase (deaminating) (EC 4.4.1.13, 4.4.1.6, 4.4.1.8), encoded by NZ_CP035385_1_2000799_1999672 or NZ_CP035385_1_4011897_4013081. KEGG R03528; MetaNetX MNXR108231.
- H2O + (2R)-2-azaniumyl-4-{[(2R)-2-azaniumyl-2-carboxylatoethyl]sulfanyl}butanoate -> Pyruvate + NH3 + Homocysteine in the cytosol. L-cystathionine L-homocysteine-lyase (deaminating; pyruvate-forming) (EC 4.4.1.13, 4.4.1.6, 4.4.1.8), encoded by NZ_CP035385_1_2000799_1999672 or NZ_CP035385_1_4011897_4013081.

Genes: NZ_CP035385_1_2000799_1999672, NZ_CP035385_1_4710778_4709621, NZ_CP035385_1_4011897_4013081